Amino sugar and nucleotide sugar metabolism in Lactiplantibacillus plantarum
Subsystem of Lactobacillus plantarum strain FlyG8.1.1 (Tjmoutinho/Lactobacillus), a genome-scale metabolic model of Lactiplantibacillus plantarum. It holds 15 reactions and 18 genes.
The model file names no subsystems; reactions are grouped by the subsystem or pathway that their identifiers have in BiGG, VMH, KEGG or MetaCyc, so a group may be only a fragment of its pathway.

1. ATP:L-arabinose 1-phosphotransferase (rxn01287_c), EC 2.7.1.46
   ATP + L-Arabinose <-> ADP + H+ + beta-L-Arabinose 1-phosphate  (cytosol)
   Genes: 1590_._604_._peg_._2296

2. CDP-3,6-dideoxy-D-glucose 2-epimerase (rxn02975_c), EC 5.1.3.10
   CDPparatose <-> CDPtyvelose  (cytosol)
   Genes: 1590_._604_._peg_._859

3. N-Acetyl-D-glucosamine-6-phosphate amidohydrolase (rxn01484_c), EC 3.5.1.25
   H2O + N-Acetyl-D-glucosamine 6-phosphate <-> Acetate + D-Glucosamine phosphate  (cytosol)
   Genes: 1590_._604_._peg_._1138

4. D-glucosamine-6-phosphate aminohydrolase (ketol isomerizing) (rxn00552_c), EC 3.5.99.6
   H2O + D-Glucosamine phosphate -> NH3 + D-fructose-6-phosphate  (cytosol)
   Genes: 1590_._604_._peg_._1522

5. D-Glucosamine 1-phosphate 1,6-phosphomutase (rxn01485_c), EC 5.4.2.10
   D-Glucosamine1-phosphate <-> D-Glucosamine phosphate  (cytosol)
   Genes: 1590_._604_._peg_._592

6. N-Acetyl-D-glucosamine 6-phosphate 2-epimerase (rxn01506_c), EC 5.1.3.9
   N-Acetyl-D-glucosamine 6-phosphate <-> N-Acetylmannosamine 6-phosphate  (cytosol)
   Genes: 1590_._604_._peg_._2272

7. ATP:N-acyl-D-mannosamine 6-phosphotransferase (rxn01951_c), EC 2.7.1.60
   ATP + N-Acetyl-D-mannosamine <-> ADP + H+ + N-Acetylmannosamine 6-phosphate  (cytosol)
   Genes: 1590_._604_._peg_._2932 or 1590_._604_._peg_._3246

8. UDP-N-acetylmuramate:NADP+ oxidoreductase (rxn02285_c), EC 1.1.1.158, 1.3.1.98
   NADP + UDP-MurNAc <-> NADPH + H+ + UDP-N-acetylglucosamine enolpyruvate  (cytosol)
   Genes: 1590_._604_._peg_._598

9. Phosphoenolpyruvate:UDP-N-acetyl-D-glucosamine 1-carboxyvinyl-transferase (rxn00461_c), EC 2.5.1.7
   UDP-N-acetylglucosamine + Phosphoenolpyruvate <-> Phosphate + UDP-N-acetylglucosamine enolpyruvate  (cytosol)
   Genes: 1590_._604_._peg_._1972 or 1590_._604_._peg_._1973 or 1590_._604_._peg_._483

10. Acetyl-CoA:D-glucosamine-1-phosphate N-acetyltransferase (rxn03638_c), EC 2.3.1.157
   Acetyl-CoA + D-Glucosamine1-phosphate -> CoA + H+ + N-Acetyl-D-glucosamine1-phosphate  (cytosol)
   Genes: 1590_._604_._peg_._1953 and 1590_._604_._peg_._1953

11. UTP:N-acetyl-alpha-D-glucosamine-1-phosphate uridylyltransferase (rxn00293_c), EC 2.7.7.23
   UTP + N-Acetyl-D-glucosamine1-phosphate <-> PPi + UDP-N-acetylglucosamine  (cytosol)
   Genes: (1590_._604_._peg_._1953 and 1590_._604_._peg_._1953) or 1590_._604_._peg_._3006

12. UDP-N-acetyl-D-glucosamine 2-epimerase (rxn00292_c), EC 3.2.1.183, 5.1.3.14
   H2O + UDP-N-acetylglucosamine -> UDP + N-Acetyl-D-mannosamine  (cytosol)
   Genes: 1590_._604_._peg_._859

13. UDP-N-acetyl-D-glucosamine 4-epimerase (rxn00295_c), EC 5.1.3.2, 5.1.3.7
   UDP-N-acetylglucosamine <-> UDP-N-acetyl-D-galactosamine  (cytosol)
   Genes: 1590_._604_._peg_._1056 or 1590_._604_._peg_._1205 or 1590_._604_._peg_._2197

14. UDP-N-acetyl-D-glucosamine 2-epimerase (rxn00297_c), EC 5.1.3.14
   UDP-N-acetylglucosamine <-> UDP-N-acetyl-D-mannosamine  (cytosol)
   Genes: 1590_._604_._peg_._859

15. ATP:D-galacturonate 1-phosphotransferase (rxn01455_c), EC 2.7.1.44
   ATP + D-Galacturonate <-> ADP + H+ + D-Galacturonate 1-phosphate  (cytosol)
   Genes: 1590_._604_._peg_._1042

Genes: 1590_._604_._peg_._2296, 1590_._604_._peg_._859, 1590_._604_._peg_._1056, 1590_._604_._peg_._1205, 1590_._604_._peg_._2197, 1590_._604_._peg_._1138, 1590_._604_._peg_._2932, 1590_._604_._peg_._3246, 1590_._604_._peg_._1522, 1590_._604_._peg_._2272, 1590_._604_._peg_._598, 1590_._604_._peg_._1972, 1590_._604_._peg_._1973, 1590_._604_._peg_._483, 1590_._604_._peg_._1953, 1590_._604_._peg_._1042, 1590_._604_._peg_._592, 1590_._604_._peg_._3006